# Cardiolipin Biosynthesis CL(i-13:0/i-18:0/i-17:0/i-19:0) (SMP0059063, PW060000)

Organism: Homo sapiens
Category: Disease

## Summary
Cardiolipin (CL) is an important component of the inner mitochondrial membrane where it constitutes about 20% of the total lipid composition. It is essential for the optimal function of numerous enzymes that are involved in mitochondrial energy metabolism. (Wikipedia) Cardiolipin biosynthesis occurs mainly in the mitochondria, but there also exists an alternative synthesis route for CDP-diacylglycerol that takes place in the endoplasmic reticulum. This second route may supplement this pathway. All membrane-localized enzymes are coloured dark green in the image. First, dihydroxyacetone phosphate (or glycerone phosphate) from glycolysis is used by the cytosolic enzyme glycerol-3-phosphate dehydrogenase [NAD(+)] to synthesize sn-glycerol 3-phosphate. Second, the mitochondrial outer membrane enzyme glycerol-3-phosphate acyltransferase esterifies an acyl-group to the sn-1 position of sn-glycerol 3-phosphate to form 1-acyl-sn-glycerol 3-phosphate (lysophosphatidic acid or LPA). Third, the enzyme 1-acyl-sn-glycerol-3-phosphate acyltransferase converts LPA into phosphatidic acid (PA or 1,2-diacyl-sn-glycerol 3-phosphate) by esterifying an acyl-group to the sn-2 position of the glycerol backbone. PA is then transferred to the inner mitochondrial membrane to continue cardiolipin synthesis. Fourth, magnesium-dependent phosphatidate cytidylyltransferase catalyzes the conversion of PA into CDP-diacylglycerol. Fifth, CDP-diacylglycerol--glycerol-3-phosphate 3-phosphatidyltransferase synthesizes phosphatidylglycerophosphate (PGP). Sixth, phosphatidylglycerophosphatase and protein-tyrosine phosphatase dephosphorylates PGP to form phosphatidylglycerol (PG). Last, cardiolipin synthase catalyzes the synthesis of cardiolipin by transferring a phosphatidyl group from a second CDP-diacylglycerol to PG. It requires a divalent metal cation cofactor. Newly synthesized cardiolipins undergo remodeling, a process carried out by the enzyme tafazzin. A mutated tafazzin gene disrupts this post-synthetic remodeling and causes Barth syndrome (BTHS), an X-linked human disease (PMID: 16973164). BTHS patients seem to lack acyl specificity and consequently, many potential cardiolipin species can exist (PMID: 16226238).

## Steps
1. NADH + Dihydroxyacetone phosphate + Hydrogen Ion => NAD + Glycerol 3-phosphate; catalysed by Glycerol-3-phosphate dehydrogenase [NAD(+)], cytoplasmic (GPD1)
2. Isotridecanoyl-CoA + Glycerol 3-phosphate => Coenzyme A + LPA(i-13:0/0:0); catalysed by Glycerol-3-phosphate acyltransferase 1, mitochondrial (GPAM)
3. LPA(i-13:0/0:0) + Isooctadecanoyl-CoA => Coenzyme A + PA(i-13:0/i-18:0); catalysed by 1-acyl-sn-glycerol-3-phosphate acyltransferase epsilon (AGPAT5)
4. Cytidine triphosphate + PA(i-13:0/i-18:0) => CDP-DG(i-13:0/i-18:0) + Pyrophosphate; catalysed by Phosphatidate cytidylyltransferase 2 (CDS2); EC 2.7.7.41
5. CDP-DG(i-13:0/i-18:0) + Glycerol 3-phosphate => Cytidine monophosphate + PGP(i-13:0/i-18:0); catalysed by CDP-diacylglycerol--glycerol-3-phosphate 3-phosphatidyltransferase, mitochondrial (PGS1); EC 2.7.8.5
6. PGP(i-13:0/i-18:0) + Water => PG(i-13:0/i-18:0) + Phosphate; catalysed by Phosphatidylglycerophosphatase and protein-tyrosine phosphatase 1 (PTPMT1)
7. PG(i-13:0/i-18:0) + CDP-DG(i-17:0/i-19:0) => Cytidine monophosphate + CL(i-13:0/i-18:0/i-17:0/i-19:0); catalysed by Cardiolipin synthase (CRLS1)

## Linked pathways
Glycolysis via Dihydroxyacetone phosphate

## Proteins
Phosphatidate cytidylyltransferase 2 (CDS2, O95674); Cardiolipin synthase (CRLS1, Q9UJA2); CDP-diacylglycerol--glycerol-3-phosphate 3-phosphatidyltransferase, mitochondrial (PGS1, Q32NB8); Glycerol-3-phosphate acyltransferase 1, mitochondrial (GPAM, Q9HCL2); Glycerol-3-phosphate dehydrogenase [NAD(+)], cytoplasmic (GPD1, P21695); Phosphatidylglycerophosphatase and protein-tyrosine phosphatase 1 (PTPMT1, Q8WUK0); 1-acyl-sn-glycerol-3-phosphate acyltransferase epsilon (AGPAT5, Q9NUQ2)

## Metabolites
CDP-DG(i-13:0/i-18:0); CDP-DG(i-17:0/i-19:0); CL(i-13:0/i-18:0/i-17:0/i-19:0); Coenzyme A; Cytidine monophosphate; Cytidine triphosphate; Dihydroxyacetone phosphate; Glycerol 3-phosphate; Hydrogen Ion; Isooctadecanoyl-CoA; Isotridecanoyl-CoA; LPA(i-13:0/0:0); NAD; NADH; PA(i-13:0/i-18:0); PG(i-13:0/i-18:0); PGP(i-13:0/i-18:0); Phosphate; Pyrophosphate; Water

## References
PMID 16678169, PMID 21173190, PMID 22409430, PMID 18238778, PMID 16460752, PMID 24549054, PMID 7772607, PMID 14702039, PMID 17974005